One subsystem of Path2Models BMID000000140407, a genome-scale metabolic model of Streptococcus pyogenes serotype M12 (strain MGAS9429): 8 reactions and 3 genes.
The model assigns no subsystems; reactions are grouped by the KEGG pathway of their KEGG reaction, so a group may be only a fragment of its pathway. Arrows are two-way because the pipeline did not curate directions.

1. ATP:pyridoxal 5'-phosphotransferase, EC 2.7.1.35
   H(+) + pyridoxamine 5'-phosphate(1-) + ADP <=> ATP + pyridoxaminium(1+)  (intracellular)
   Genes: MGAS9429_Spy1025 or MGAS9429_Spy1619 or MetaCyc_GHLY_1084_MONOMER
   KEGG R02493

2. pyridoxamine-5'-phosphate phosphohydrolase, EC 3.1.3.74
   H2O + pyridoxamine 5'-phosphate(1-) <=> pyridoxaminium(1+) + phosphate  (intracellular)
   Genes: MGAS9429_Spy1025 or MGAS9429_Spy1619
   KEGG R02494

3. ATP:pyridoxine 5'-phosphotransferase, EC 2.7.1.-, 2.7.1.35
   H(+) + pyridoxine 5'-phosphate(2-) + ADP <=> ATP + pyridoxine  (intracellular)
   Genes: MGAS9429_Spy1025 or MGAS9429_Spy1619
   KEGG R01909

4. pyridoxine-5'-phosphate phosphohydrolase, EC 3.1.3.74
   H2O + pyridoxine 5'-phosphate(2-) <=> pyridoxine + phosphate  (intracellular)
   Genes: MGAS9429_Spy1025 or MGAS9429_Spy1619
   KEGG R01911

5. Pyridoxamine-5'-phosphate:oxygen oxidoreductase (deaminating), EC 1.4.3.5
   H2O + pyridoxamine 5'-phosphate(1-) + dioxygen <=> NH4(+) + pyridoxal 5'-phosphate + hydrogen peroxide  (intracellular)
   KEGG R00277

6. ATP:pyridoxal 5'-phosphotransferase, EC 2.7.1.35
   H(+) + pyridoxal 5'-phosphate + ADP <=> ATP + pyridoxal  (intracellular)
   Genes: MGAS9429_Spy1025 or MGAS9429_Spy1619 or MetaCyc_GHLY_1084_MONOMER
   KEGG R00174

7. pyridoxal-5'-phosphate phosphohydrolase, EC 3.1.3.74
   pyridoxal + phosphate <=> pyridoxal 5'-phosphate + H2O  (intracellular)
   Genes: MGAS9429_Spy1025 or MGAS9429_Spy1619
   KEGG R00173

8. Pyridoxine 5-phosphate:oxygen oxidoreductase, EC 1.4.3.5
   dioxygen + pyridoxine 5'-phosphate(2-) <=> pyridoxal 5'-phosphate + hydrogen peroxide  (intracellular)
   KEGG R00278

Genes: MGAS9429_Spy1025, MGAS9429_Spy1619, MetaCyc_GHLY_1084_MONOMER

Subsystem: Vitamin B6 metabolism